One subsystem of Bifidobacterium_adolescentis_ATCC_15703_BiGG (Anna-cell/mimeco), a genome-scale metabolic model of Bifidobacterium adolescentis ATCC 15703: 5 reactions and 3 genes.
The model file names no subsystems; reactions are grouped by the subsystem or pathway that their identifiers have in BiGG, VMH, KEGG or MetaCyc, so a group may be only a fragment of its pathway.

reaction | equation | compartment | EC | gene rule | PMID
Hydroxymethylpyrimidine kinase (CTP) | 4-Amino-5-hydroxymethyl-2-methylpyrimidine + CTP -> 4-Amino-2-methyl-5-phosphomethylpyrimidine + CDP + H+ | cytosol | - | thiD | -
Hydroxymethylpyrimidine kinase (UTP) | 4-Amino-5-hydroxymethyl-2-methylpyrimidine + UTP -> 4-Amino-2-methyl-5-phosphomethylpyrimidine + H+ + UDP | cytosol | - | thiD | -
Hydroxymethylpyrimidine kinase (GTP) | 4-Amino-5-hydroxymethyl-2-methylpyrimidine + GTP -> 4-Amino-2-methyl-5-phosphomethylpyrimidine + GDP + H+ | cytosol | - | thiD | -
2C-methyl-D-erythritol 2,4 cyclodiphosphate dehydratase | 2-C-methyl-D-erythritol 2,4-cyclodiphosphate + H+ + Ferredoxin (reduced form 4:2) -> 1-hydroxy-2-methyl-2-(E)-butenyl 4-diphosphate + H2O + Ferredoxin (oxidized form 4:2) | cytosol | - | ispG | -
Phosphopantothenate-cysteine ligase | D-4'-Phosphopantothenate + CTP + L-Cysteine -> N-((R)-4-Phosphopantothenoyl)-L-cysteine + CDP + H+ + Phosphate | cytosol | 6.3.2.5 | coaBC | -

Subsystem: Vitamins and Cofactor Biosynthesis